AGORA2 Enterococcus faecium E1039: Selenoamino acid metabolism
Organism: Enterococcus faecium E1039
4 reactions and 7 genes.

1. Cystathionine Gamma-Lyase (HMR_7137), EC 4.4.1.1
   Water + selenomethionine ⇌ 2-Oxobutanoate + Methaneselenol + Ammonium  (cytosol)
   Genes: 645663.4.1790.peg
   KEGG R04770

2. Se-Adenosylselenohomocysteine Hydrolase (SEAHCYSHYD), EC 3.3.1.1
   Water + Se-Adenosylselenohomocysteine → Adenosine + Selenohomocysteine  (cytosol)
   Genes: WP_002318986.1 or WP_002318487.1 or WP_002318533.1
   MetaNetX MNXR4794

3. Selanocystathionine Beta-Synthase (SELCYSTS), EC 4.2.1.22
   Selenohomocysteine + L-serine → Water + Selenocystathionine  (cytosol)
   Genes: EFME1039_RS12460
   MetaNetX MNXR4803

4. selenocysteine synthase (SELCYSS), EC 2.9.1.1
   Selenophosphate + L-Seryl-tRNA(Sec) → proton + hydrogenphosphate + L-Selenocysteinyl-tRNA(Sec)  (cytosol)
   Genes: EFME1039_RS11930 or WP_002319247.1